# Cardiolipin Biosynthesis CL(20:4(5Z,8Z,11Z,14Z)/20:4(5Z,8Z,11Z,14Z)/18:2(9Z,12Z)/18:0) (SMP0336262)

Organism: Mus musculus
Category: Metabolite Pathway / Metabolic

## Summary
Cardiolipin (CL) is an important component of the inner mitochondrial membrane where it constitutes about 20% of the total lipid composition. It is essential for the optimal function of numerous enzymes that are involved in mitochondrial energy metabolism (Wikipedia). Cardiolipin biosynthesis occurs mainly in the mitochondria, but there also exists an alternative synthesis route for CDP-diacylglycerol that takes place in the endoplasmic reticulum. This second route may supplement this pathway. All membrane-localized enzymes are coloured dark green in the image. First, dihydroxyacetone phosphate (or glycerone phosphate) from glycolysis is used by the cytosolic enzyme glycerol-3-phosphate dehydrogenase [NAD(+)] to synthesize sn-glycerol 3-phosphate. Second, the mitochondrial outer membrane enzyme glycerol-3-phosphate acyltransferase esterifies an acyl-group to the sn-1 position of sn-glycerol 3-phosphate to form 1-acyl-sn-glycerol 3-phosphate (lysophosphatidic acid or LPA). Third, the enzyme 1-acyl-sn-glycerol-3-phosphate acyltransferase converts LPA into phosphatidic acid (PA or 1,2-diacyl-sn-glycerol 3-phosphate) by esterifying an acyl-group to the sn-2 position of the glycerol backbone. PA is then transferred to the inner mitochondrial membrane to continue cardiolipin synthesis. Fourth, magnesium-dependent phosphatidate cytidylyltransferase catalyzes the conversion of PA into CDP-diacylglycerol. Fifth, CDP-diacylglycerol--glycerol-3-phosphate 3-phosphatidyltransferase synthesizes phosphatidylglycerophosphate (PGP). Sixth, phosphatidylglycerophosphatase and protein-tyrosine phosphatase dephosphorylates PGP to form phosphatidylglycerol (PG). Last, cardiolipin synthase catalyzes the synthesis of cardiolipin by transferring a phosphatidyl group from a second CDP-diacylglycerol to PG. It requires a divalent metal cation cofactor.

## References
PMID 3027100, PMID 3755721, PMID 3015943, PMID 1721057, PMID 16682971, PMID 16141072